Oscillatoria-nigro-viridis (paromita98/RECONSTRUCTION-OF-GENOME-SCALE-METABOLIC-MODEL): zymosterol biosynthesis
Organism: an organism or community that the file does not name
4 reactions and 1 gene.

reaction | equation | compartment | EC | gene rule | PMID
3beta-hydroxy-4beta-methyl-5alpha-cholest-7-ene-4alpha-carboxylate:NAD+ 3-oxidoreductase (decarboxylating) | NAD + 3beta-Hydroxy-4beta-methyl-5alpha-cholest-7-ene-4alpha-carboxylate -> CO2 + NADH + 4alpha-Methyl-5alpha-cholest-7-en-3-one | cytosol | 1.1.1.170 | NC_019729_1_6194850_6190492 | -
3beta-hydroxy-4beta-methyl-5alpha-cholest-7-ene-4alpha-carboxylate:NADP+ 3-oxidoreductase (decarboxylating) | NADP + 3beta-Hydroxy-4beta-methyl-5alpha-cholest-7-ene-4alpha-carboxylate -> CO2 + NADPH + 4alpha-Methyl-5alpha-cholest-7-en-3-one | cytosol | 1.1.1.170 | NC_019729_1_6194850_6190492 | -
rxn06655 | 3 H+ + 3 O2 + 3 NADPH + Methostenol -> 4 H2O + CO2 + 3 NADP + Lathosterol | cytosol | 1.1.1.170 | NC_019729_1_6194850_6190492 | -
rxn07325 | NADP + 4alpha-Methylzymosterol-4-carboxylate -> CO2 + NADPH + 3-Keto-4-methylzymosterol | cytosol | 1.1.1.170 | NC_019729_1_6194850_6190492 | -